Cardiolipin Biosynthesis CL(10:0/15:0/i-15:0/16:0) (SMP0178009)

Organism: Homo sapiens
Category: Metabolic

Description:
Cardiolipin (CL) is an important component of the inner mitochondrial membrane where it constitutes about 20% of the total lipid composition. It is essential for the optimal function of numerous enzymes that are involved in mitochondrial energy metabolism (Wikipedia). Cardiolipin biosynthesis occurs mainly in the mitochondria, but there also exists an alternative synthesis route for CDP-diacylglycerol that takes place in the endoplasmic reticulum. This second route may supplement this pathway. All membrane-localized enzymes are coloured dark green in the image. First, dihydroxyacetone phosphate (or glycerone phosphate) from glycolysis is used by the cytosolic enzyme glycerol-3-phosphate dehydrogenase [NAD(+)] to synthesize sn-glycerol 3-phosphate. Second, the mitochondrial outer membrane enzyme glycerol-3-phosphate acyltransferase esterifies an acyl-group to the sn-1 position of sn-glycerol 3-phosphate to form 1-acyl-sn-glycerol 3-phosphate (lysophosphatidic acid or LPA). Third, the enzyme 1-acyl-sn-glycerol-3-phosphate acyltransferase converts LPA into phosphatidic acid (PA or 1,2-diacyl-sn-glycerol 3-phosphate) by esterifying an acyl-group to the sn-2 position of the glycerol backbone. PA is then transferred to the inner mitochondrial membrane to continue cardiolipin synthesis. Fourth, magnesium-dependent phosphatidate cytidylyltransferase catalyzes the conversion of PA into CDP-diacylglycerol. Fifth, CDP-diacylglycerol--glycerol-3-phosphate 3-phosphatidyltransferase synthesizes phosphatidylglycerophosphate (PGP). Sixth, phosphatidylglycerophosphatase and protein-tyrosine phosphatase dephosphorylates PGP to form phosphatidylglycerol (PG). Last, cardiolipin synthase catalyzes the synthesis of cardiolipin by transferring a phosphatidyl group from a second CDP-diacylglycerol to PG. It requires a divalent metal cation cofactor.

Reactions among these elements:
1. Dihydroxyacetone phosphate + NADH => Glycerol 3-phosphate + NAD; catalyst: Glycerol-3-phosphate dehydrogenase [NAD(+)], cytoplasmic (GPD1)
2. Decanoyl-CoA + Glycerol 3-phosphate => Coenzyme A + LysoPA(10:0/0:0); catalyst: Glycerol-3-phosphate acyltransferase (GPAM), glycerol-3-phosphate acyltransferase
3. LysoPA(10:0/0:0) + Pentadecanoyl-CoA => Coenzyme A + PA(10:0/15:0); catalyst: 1-Acyl-sn-glycerol-3-phosphate acyltransferase epsilon

Proteins:
Glycerol-3-phosphate dehydrogenase [NAD(+)], cytoplasmic (GPD1, P21695); 1-Acyl-sn-glycerol-3-phosphate acyltransferase epsilon (AGPAT5, Q9NUQ2); Phosphatidate cytidylyltransferase 2 (CDS2, O95674); CDP-diacylglycerol--glycerol-3-phosphate 3-phosphatidyltransferase, mitochondrial (PGS1, Q32NB8); Phosphatidylglycerophosphatase and protein-tyrosine phosphatase 1 (PTPMT1, Q8WUK0); Cardiolipin synthase (CRLS1, Q9UJA2); Glycerol-3-phosphate acyltransferase

Genes in the diagram:
GPAM

Metabolites:
CDP-DG(10:0/15:0); Coenzyme A; Cytidine monophosphate; Cytidine triphosphate; Decanoyl-CoA; Dihydroxyacetone phosphate; Glycerol 3-phosphate; Hydrogen Ion; LysoPA(10:0/0:0); NAD; NADH; PA(10:0/15:0); Pentadecanoyl-CoA; PG(16:0/16:0); PGP(10:0/15:0); Phosphate; Pyrophosphate; Water

References:
PMID 16678169, PMID 21173190, PMID 22409430, PMID 16460752, PMID 24549054, PMID 7772607, PMID 14702039, PMID 17974005